KBase model GCF_000164695.2: Nitrogen metabolism
Organism: Rothia dentocariosa ATCC 17931
6 reactions and 6 genes.
The model file names no subsystems; reactions are grouped by the subsystem or pathway that their identifiers have in BiGG, VMH, KEGG or MetaCyc, so a group may be only a fragment of its pathway.

reaction | equation | compartment | EC | gene rule | PMID
rxn00102_c0: carbonate hydro-lyase (carbon-dioxide-forming) | H+ + H2CO3 <-> H2O + CO2 | cytosol | 4.2.1.1 | HMPREF0733_RS06600 and HMPREF0733_RS04720 and HMPREF0733_RS04725 | -
rxn03990_c0: nitric oxide, NAD(P)H2:oxygen oxidoreductase | NADH + 2 O2 + 2 NO <-> NAD + H+ + 2 Nitrate | cytosol | 1.14.12.17 | HMPREF0733_RS05890 | -
rxn03991_c0: nitric oxide, NADPH2:oxygen oxidoreductase | NADPH + 2 O2 + 2 NO <-> NADP + H+ + 2 Nitrate | cytosol | 1.14.12.17 | HMPREF0733_RS05890 | -
rxn03978_c0: ammonia:ferricytochrome-c oxidoreductase | 2 H2O + NH3 + 6 Cytochrome c3+ -> 8 H+ + Nitrite + 6 Cytochrome c2+ | cytosol | 1.7.2.2 | - | -
rxn00568_c0: ammonium-hydroxide:NADP+ oxidoreductase | 3 NADH + 5 H+ + Nitrite -> 2 H2O + 3 NAD + NH3 | cytosol | 1.6.6.-, 1.7.1.15, 1.7.1.4 | nirD [HMPREF0733_RS09975] and nirB [HMPREF0733_RS09980] | -
rxn00569_c0: Nitrite reductase (NAD(P)H) | 3 NADPH + 5 H+ + Nitrite -> 2 H2O + 3 NADP + NH3 | cytosol | 1.7.1.4 | nirB [HMPREF0733_RS09980] or nirD [HMPREF0733_RS09975] | -

Genes: nirD, nirB, HMPREF0733_RS06600, HMPREF0733_RS04720, HMPREF0733_RS04725, HMPREF0733_RS05890